Path2Models BMID000000142741: Folate biosynthesis
Organism: Neisseria meningitidis serogroup B (strain M04-240196)
19 reactions and 9 genes.
The model assigns no subsystems; reactions are grouped by the KEGG pathway of their KEGG reaction, so a group may be only a fragment of its pathway. Arrows are two-way because the pipeline did not curate directions.

1. dihydrofolate:NAD+ oxidoreductase (MNXR14999_i), EC 1.5.1.3
   H(+) + NADH(2-) + folate ⇌ dihydrofolate(2-) + NAD(+)  (intracellular)
   Genes: NMBM04240196_0316

2. 5,6,7,8-tetrahydrofolate:NAD+ oxidoreductase (MNXR14705_i), EC 1.5.1.3
   H(+) + NADH(2-) + dihydrofolate(2-) ⇌ (6S)-5,6,7,8-tetrahydrofolate + NAD(+)  (intracellular)
   Genes: NMBM04240196_0316

3. 5,6,7,8-tetrahydrofolate:NAD+ oxidoreductase (MNXR14706_i), EC 1.5.1.3
   2 H(+) + 2 NADH(2-) + folate ⇌ (6S)-5,6,7,8-tetrahydrofolate + 2 NAD(+)  (intracellular)
   Genes: NMBM04240196_0316

4. 5,6,7,8-tetrahydrofolate:NADP+ oxidoreductase (MNXR1561_i), EC 1.5.1.3
   H(+) + dihydrofolate(2-) + NADPH ⇌ NADP(+) + (6S)-5,6,7,8-tetrahydrofolate  (intracellular)
   Genes: NMBM04240196_0316

5. dihydrofolate:NADP+ oxidoreductase (MNXR2269_i), EC 1.5.1.3
   H(+) + NADPH + folate ⇌ dihydrofolate(2-) + NADP(+)  (intracellular)
   Genes: NMBM04240196_0316

6. 7,8-dihydropteroate:L-glutamate ligase (ADP-forming) (MNXR32670_i), EC 6.3.2.12, 6.3.2.17
   H(+) + dihydrofolate(2-) + ADP + phosphate ⇌ ATP + L-glutamate + 7,8-dihydropteroate  (intracellular)
   Genes: NMBM04240196_1473

7. 2-amino-4-hydroxy-6-hydroxymethyl-7,8-dihydropteridine-diphosphate:4-aminobenzoate 2-amino-4-hydroxydihydropteridine-6-methenyltransferase (MNXR55231_i), EC 2.5.1.15
   2-Amino-4-hydroxy-6-hydroxymethyl-7,8-dihydropteridine diphosphate + 4-aminobenzoate ⇌ diphosphate(3-) + 7,8-dihydropteroate  (intracellular)
   Genes: NMBM04240196_0540

8. 2-amino-4-hydroxy-6-hydroxymethyl-7,8-dihydropteridine:4-aminobenzoate 2-amino-4-hydroxydihydropteridine-6-methenyltransferase (MNXR1587_i), EC 2.5.1.15
   H2O + 7,8-dihydropteroate ⇌ 4-aminobenzoate + 2-amino-6-(hydroxymethyl)-7,8-dihydropteridin-4-ol  (intracellular)
   Genes: NMBM04240196_0540

9. ATP:2-amino-4-hydroxy-6-hydroxymethyl-7,8-dihydropteridine 6'-pyrophosphotransferase (MNXR55638_i), EC 2.7.6.3
   H(+) + 2-Amino-4-hydroxy-6-hydroxymethyl-7,8-dihydropteridine diphosphate + AMP ⇌ ATP + 2-amino-6-(hydroxymethyl)-7,8-dihydropteridin-4-ol  (intracellular)
   Genes: NMBM04240196_1416

10. 2-amino-4-hydroxy-6-(D-erythro-1,2,3-trihydroxypropyl)-7,8-dihydropteridine glycolaldehyde-lyase (MNXR1567_i), EC 4.1.2.25
   7,8-dihydroneopterin ⇌ glycolaldehyde + 2-amino-6-(hydroxymethyl)-7,8-dihydropteridin-4-ol  (intracellular)
   Genes: NMBM04240196_1100

11. 4-amino-4-deoxychorismate pyruvate-lyase (MNXR467_i), EC 4.1.3.38
   H(+) + pyruvate + 4-aminobenzoate ⇌ 4-amino-4-deoxychorismate(1-)  (intracellular)
   Genes: NMBM04240196_1907

12. chorismate:L-glutamine aminotransferase (MNXR30623_i), EC 2.6.1.85
   chorismate(2-) + L-glutamine zwitterion ⇌ 4-amino-4-deoxychorismate(1-) + L-glutamate  (intracellular)
   Genes: NMBM04240196_1907

13. Tetrahydrofolyl-[Glu](n):L-glutamate gamma-ligase (ADP-forming) (MNXR36005_i), EC 6.3.2.17
   Tetrahydrofolyl-[Glu](n) + ATP + L-glutamate ⇌ Tetrahydrofolyl-[Glu](n) + ADP + phosphate  (intracellular)
   Genes: NMBM04240196_1473

14. Tetrahydrofolate:L-glutamate gamma-ligase (ADP-forming) (MNXR55940_i), EC 6.3.2.17
   ATP + (6S)-5,6,7,8-tetrahydrofolate + L-glutamate ⇌ a tetrahydrofolate-glutamate + ADP + phosphate  (intracellular)
   Genes: NMBM04240196_1473

15. 5,6,7,8-tetrahydrofolate:NADP+ oxidoreductase (MNXR14707_i), EC 1.5.1.3
   2 H(+) + 2 NADPH + folate ⇌ 2 NADP(+) + (6S)-5,6,7,8-tetrahydrofolate  (intracellular)
   Genes: NMBM04240196_0316

16. 7-aminomethyl-7-carbaguanine:NADP+ oxidoreductase (MNXR8748_i), EC 1.7.1.13
   3 H(+) + 7-cyano-7-deazaguanine + 2 NADPH ⇌ 7-ammoniomethyl-7-deazaguanine + 2 NADP(+)  (intracellular)
   Genes: NMBM04240196_0325

17. 7-carboxy-7-carbaguanine:ammonia ligase (ADP-forming) (MNXR19155_i), EC 6.3.4.20
   H(+) + H2O + 7-cyano-7-deazaguanine + ADP + phosphate ⇌ NH4(+) + ATP + 7-carboxy-7-deazaguanine  (intracellular)
   Genes: NMBM04240196_1641

18. 2-amino-4-hydroxy-6-(erythro-1,2,3-trihydroxypropyl) dihydropteridine triphosphate lyase (MNXR4511_i), EC 4.2.3.12
   H(+) + triphosphate(4-) + 6-pyruvoyl-5,6,7,8-tetrahydropterin ⇌ H(+) + 7,8-dihydroneopterin 3'-triphosphate(4-)  (intracellular)
   Genes: NMBM04240196_1639

19. 7,8-dihydroneopterin 3'-triphosphate acetaldehyde-lyase (6-carboxy-5,6,7,8-tetrahydropterin and triphosphate-forming) (MNXR19140_i), EC 4.1.2.50
   H(+) + H2O + 7,8-dihydroneopterin 3'-triphosphate(4-) ⇌ 2 H(+) + 6-carboxy-5,6,7,8-tetrahydropterin + triphosphate(4-) + acetaldehyde  (intracellular)
   Genes: NMBM04240196_1639

Genes: NMBM04240196_0316, NMBM04240196_1907, NMBM04240196_1473, NMBM04240196_0540, NMBM04240196_1416, NMBM04240196_1100, NMBM04240196_1639, NMBM04240196_1641, NMBM04240196_0325